SRR9274688.asm1 (Gibbons-Lab/2021_microbiome_course_data): Methionine Metabolism
Organism: an organism or community that the file does not name
27 reactions and 21 genes.
The model file names no subsystems; reactions are grouped by the subsystem or pathway that their identifiers have in BiGG, VMH, KEGG or MetaCyc, so a group may be only a fragment of its pathway.

1. Acireductone dioxygenase (ARD_1), EC 1.13.11.54
   1,2-Dihydroxy-5-(methylthio)pent-1-en-3-one + O2 → 4-Methylthio-2-oxobutanoate + Formate + H+  (cytosol)

2. Methionine transaminase (ARAT), EC 2.6.1.5, 2.6.1.57
   4-Methylthio-2-oxobutanoate + L-Glutamate ⇌ 2-Oxoglutarate + H+ + L-Methionine  (cytosol)
   Genes: k141_110_45 or k141_58_25

3. Methionine adenosyltransferase (METAT), EC 2.5.1.6
   ATP + H2O + L-Methionine → S-Adenosyl-L-methionine + Phosphate + Diphosphate  (cytosol)
   Genes: k141_241_9 or (k141_241_9 and k141_96_4)

4. Cytosine 5 methyltransferase (CYTOM), EC 2.1.1.37
   S-Adenosyl-L-methionine + Cytosine ⇌ 5-Methylcytosine + S-Adenosyl-L-homocysteine + H+  (cytosol)
   Genes: k141_295_9

5. S-adenosylhomocysteine nucleosidase (AHCYSNS), EC 3.2.2.9
   S-Adenosyl-L-homocysteine + H2O → Adenine + S-Ribosyl-L-homocysteine  (cytosol)
   Genes: k141_48_73

6. Adenosylhomocysteinase (AHCi), EC 3.3.1.1
   S-Adenosyl-L-homocysteine + H2O ⇌ Adenosine + L-Homocysteine  (cytosol)
   Genes: k141_203_18

7. Cystathionine beta synthase (CYSTS), EC 4.2.1.22
   L-Homocysteine + L-Serine → L-Cystathionine + H2O  (cytosol)
   Genes: k141_220_9 or k141_225_27

8. Cystathionine g lyase (CYSTGL), EC 4.4.1.1
   L-Cystathionine + H2O → 2-Oxobutanoate + L-Cysteine + Ammonium  (cytosol)
   Genes: k141_102_6

9. Metb1 (rev) (METB1), EC 2.5.1.48
   O Acetyl L homoserine + L-Cysteine ⇌ Acetate + L-Cystathionine + H+  (cytosol)
   Genes: k141_102_6

10. HCYSS2
   Acetate + H+ + L-Homocysteine + Sulfite + Oxidized thioredoxin → O Acetyl L homoserine + Reduced thioredoxin + Thiosulfate  (cytosol)
   Genes: k141_102_6

11. O acetylhomoserine  thiol  lyase (AHSERL), EC 2.5.1.49
   O Acetyl L homoserine + Methanethiol → Acetate + H+ + L-Methionine  (cytosol)
   Genes: k141_102_6 or (k141_225_27 and k141_27_14)

12. Methionine g lyase (METGL), EC 4.4.1.11
   H2O + L-Methionine → 2-Oxobutanoate + Methanethiol + Ammonium  (cytosol)
   Genes: k141_102_6

13. Methionine oxidation (spontaneous) (METOX1s)
   Hydrogen peroxide + L-Methionine → H2O + L-Methionine Sulfoxide  (cytosol)
   Genes: none (spontaneous)

14. L-methionine-S-oxide reductase (METSOXR1), EC 1.8.4.13, 1.8.4.14
   L-Methionine Sulfoxide + Reduced thioredoxin → H2O + L-Methionine + Oxidized thioredoxin  (cytosol)
   Genes: k141_114_27 or k141_195_75 or (k141_114_27 and k141_195_75) or (k141_114_27 and k141_93_14) or (k141_195_75 and k141_220_42) or (k141_220_42 and k141_93_14)

15. Methionine oxidation 2 (spontaneous) (METOX2s)
   Hydrogen peroxide + L-Methionine → H2O + L-methionine-R-sulfoxide  (cytosol)
   Genes: none (spontaneous)

16. L-methionine-R-sulfoxide reductase (METSOXR2), EC 1.8.4.14
   L-methionine-R-sulfoxide + Reduced thioredoxin → H2O + L-Methionine + Oxidized thioredoxin  (cytosol)
   Genes: k141_114_27 or k141_195_75 or (k141_114_27 and k141_195_75) or (k141_114_27 and k141_93_14) or (k141_195_75 and k141_220_42) or (k141_220_42 and k141_93_14)

17. MS_1
   L-Homocysteine + 5 Methyltetrahydropteroyltri L glutamate C25H36N8O12 ⇌ Tetrahydropteroyltri L glutamate C24H34N8O12 + L-Methionine  (cytosol)
   Genes: k141_256_13

18. O acetylhomoserine  thiol  lyase (AHSERL2), EC 2.5.1.49
   O Acetyl L homoserine + Hydrogen sulfide → Acetate + H+ + L-Homocysteine  (cytosol)
   Genes: k141_102_6 or k141_27_14

19. Homocysteine S-methyltransferase (HCYSMT), EC 2.1.1.10
   S-Adenosyl-L-methionine + L-Homocysteine → S-Adenosyl-L-homocysteine + H+ + L-Methionine  (cytosol)
   Genes: k141_105_5 or k141_48_67

20. Methionine synthase (METS), EC 2.1.1.13
   5-Methyltetrahydrofolate + L-Homocysteine → H+ + L-Methionine + 5,6,7,8-Tetrahydrofolate  (cytosol)
   Genes: k141_105_5

21. O succinylhomoserine lyase  H2S (SHSL2), EC 2.5.1.-, 2.5.1.48
   Hydrogen sulfide + O-Succinyl-L-homoserine ⇌ L-Homocysteine + Succinate + H+  (cytosol)
   Genes: k141_102_6 or k141_27_14

22. O-succinylhomoserine lyase (H2S) (SHSL2r), EC 2.5.1.-, 2.5.1.48
   Hydrogen sulfide + O-Succinyl-L-homoserine ⇌ H+ + L-Homocysteine + Succinate  (cytosol)
   Genes: k141_102_6

23. Cystathionine b-lyase (CYSTL), EC 4.4.1.8
   L-Cystathionine + H2O → L-Homocysteine + Ammonium + Pyruvate  (cytosol)
   Genes: k141_102_6 or k141_140_10 or k141_270_3

24. O-succinylhomoserine lyase (L-cysteine) (SHSL1), EC 2.5.1.48
   L-Cysteine + O-Succinyl-L-homoserine → L-Cystathionine + H+ + Succinate  (cytosol)
   Genes: k141_102_6 or k141_27_14

25. Homoserine O trans acetylase (HSERTA), EC 2.3.1.31
   Acetyl-CoA + L-Homoserine → O Acetyl L homoserine + CoA  (cytosol)
   Genes: k141_102_6 or k141_58_27

26. Homoserine O-succinyltransferase (HSST), EC 2.3.1.46
   L-Homoserine + Succinyl-CoA → CoA + O-Succinyl-L-homoserine  (cytosol)
   Genes: k141_58_27

27. O succinylhomoserine lyase  elimination   reversible (SHSL4r), EC 2.5.1.48, 4.2.99.9
   H2O + O-Succinyl-L-homoserine → 2-Oxobutanoate + H+ + Ammonium + Succinate  (cytosol)
   Genes: k141_102_6 or k141_27_14